One subsystem of cl2_transposed_filled_constrained (YahyaFarooqi/AntiGEM), a genome-scale metabolic model of Bacillus subtilis subsp. subtilis str. 168: 8 reactions and 6 genes.
The model file names no subsystems; reactions are grouped by the subsystem or pathway that their identifiers have in BiGG, VMH, KEGG or MetaCyc, so a group may be only a fragment of its pathway.

1. Acetate reversible transport via proton symport
   Acetate [extracellular space] + H+ [extracellular space] <=> Acetate [cytosol] + H+ [cytosol]
   MetaNetX MNXR95429

2. CO2 transporter via diffusion
   CO2 [extracellular space] <=> CO2 [cytosol]
   MetaNetX MNXR96810

3. Citrate reversible transport via symport
   Citrate [extracellular space] + H+ [extracellular space] <=> Citrate [cytosol] + H+ [cytosol]
   Genes: cimH or yraO
   Rhea 32126, 32123; MetaNetX MNXR96746

4. H2O transport via diffusion
   H2O [extracellular space] <=> H2O [cytosol]
   Rhea 29668, 29669; MetaNetX MNXR98641

5. Glycolate transport via proton symport, reversible
   Glycolate [extracellular space] + H+ [extracellular space] <=> Glycolate [cytosol] + H+ [cytosol]
   Genes: lctP or lutP
   Rhea 29414, 29413; MetaNetX MNXR100334

6. O2 transport  diffusion
   O2 [extracellular space] <=> O2 [cytosol]
   MetaNetX MNXR102090

7. Ammonia reversible transport
   Ammonium [extracellular space] <=> Ammonium [cytosol]
   Genes: amtB
   Rhea 28749, 28748; MetaNetX MNXR101950

8. Phosphate reversible transport via symport
   H+ [extracellular space] + Phosphate [extracellular space] <=> H+ [cytosol] + Phosphate [cytosol]
   Genes: pitB
   Rhea 29939, 29941; MetaNetX MNXR102872

Genes: cimH, yraO, lctP, lutP, amtB, pitB

Subsystem: Transport, extracellular